mutant_rpe (IdunBurgos/SteadierCom-Case-Studies): Reactions with no subsystem
Organism: an organism or community that the file does not name
329 reactions and 13 genes.

- Phosphate → in the extracellular space. Phosphate exchange, no gene assigned.
- CO2 → in the extracellular space. CO2 exchange, no gene assigned.
- L-Methionine → in the extracellular space. L-Methionine exchange, no gene assigned.
- L-Methionine Sulfoxide → in the extracellular space. L-Methionine S-oxide exchange, no gene assigned.
- N-Acetyl-D-glucosamine → in the extracellular space. N-Acetyl-D-glucosamine exchange, no gene assigned.
- Cellobiose → in the extracellular space. Cellobiose exchange, no gene assigned.
- L-Carnitine → in the extracellular space. L-Carnitine exchange, no gene assigned.
- Hypoxanthine → in the extracellular space. Hypoxanthine exchange, no gene assigned.
- L-Isoleucine → in the extracellular space. L-Isoleucine exchange, no gene assigned.
- Iron (Fe3+) → in the extracellular space. Fe3+ exchange, no gene assigned.
- L-Lactate → in the extracellular space. L-Lactate exchange, no gene assigned.
- L-Leucine → in the extracellular space. L-Leucine exchange, no gene assigned.
- D-Gluconate → in the extracellular space. D-Gluconate exchange, no gene assigned.
- Nitrate → in the extracellular space. Nitrate exchange, no gene assigned.
- H+ → in the extracellular space. H+ exchange, no gene assigned.
- Ornithine → in the extracellular space. Ornithine exchange, no gene assigned.
- L-Glutamine → in the extracellular space. L-Glutamine exchange, no gene assigned.
- L-Proline → in the extracellular space. L-Proline exchange, no gene assigned.
- D-Mannose → in the extracellular space. D-Mannose exchange, no gene assigned.
- Adenine → in the extracellular space. Adenine exchange, no gene assigned.
- Manganese → in the extracellular space. Mn2+ exchange, no gene assigned.
- 4-Aminobutanoate → in the extracellular space. 4-Aminobutanoate exchange, no gene assigned.
- Acetate → in the extracellular space. Acetate exchange, no gene assigned.
- 2-Oxoglutarate → in the extracellular space. 2-Oxoglutarate exchange, no gene assigned.
- L-Arginine → in the extracellular space. L-Arginine exchange, no gene assigned.
- Succinate → in the extracellular space. Succinate exchange, no gene assigned.
- Thymidine → in the extracellular space. Thymidine exchange, no gene assigned.
- D-Ribose → in the extracellular space. D-Ribose exchange, no gene assigned.
- L-Tyrosine → in the extracellular space. L-Tyrosine exchange, no gene assigned.
- Cytidine → in the extracellular space. Cytidine exchange, no gene assigned.
- Deoxycytidine → in the extracellular space. Deoxycytidine exchange, no gene assigned.
- Fumarate → in the extracellular space. Fumarate exchange, no gene assigned.
- D-Sorbitol → in the extracellular space. D-Sorbitol exchange, no gene assigned.
- L-Glutamate → in the extracellular space. L-Glutamate exchange, no gene assigned.
- Guanine → in the extracellular space. Guanine exchange, no gene assigned.
- Biotin ⇌ in the extracellular space. Biotin exchange, no gene assigned.
- Putrescine → in the extracellular space. Putrescine exchange, no gene assigned.
- Spermidine → in the extracellular space. Spermidine exchange, no gene assigned.
- Thymine → in the extracellular space. Thymine exchange, no gene assigned.
- Xanthosine → in the extracellular space. Xanthosine exchange, no gene assigned.
- Fe2+ → in the extracellular space. Fe2+ exchange, no gene assigned.
- D-Glucose → in the extracellular space. D-Glucose exchange, no gene assigned.
- Allantoin → in the extracellular space. Allantoin exchange, no gene assigned.
- Uracil → in the extracellular space. Uracil exchange, no gene assigned.
- L-Valine → in the extracellular space. L-Valine exchange, no gene assigned.
- Xanthine → in the extracellular space. Xanthine exchange, no gene assigned.
- Deoxyguanosine → in the extracellular space. Deoxyguanosine exchange, no gene assigned.
- L-Arabinose → in the extracellular space. L-Arabinose exchange, no gene assigned.
- D-Fructose → in the extracellular space. D-Fructose exchange, no gene assigned.
- D-Galactose → in the extracellular space. D-Galactose exchange, no gene assigned.
- D-Xylose → in the extracellular space. D-Xylose exchange, no gene assigned.
- Deoxyuridine → in the extracellular space. Deoxyuridine exchange, no gene assigned.
- Formate → in the extracellular space. Formate exchange, no gene assigned.
- Glycine → in the extracellular space. Glycine exchange, no gene assigned.
- Hydrogen → in the extracellular space. H2 exchange, no gene assigned.
- L-Lysine → in the extracellular space. L-Lysine exchange, no gene assigned.
- L-Serine → in the extracellular space. L-Serine exchange, no gene assigned.
- Thiamin ⇌ in the extracellular space. Thiamin exchange, no gene assigned.
- L-Tryptophan → in the extracellular space. L-Tryptophan exchange, no gene assigned.
- Deoxyinosine → in the extracellular space. Deoxyinosine exchange, no gene assigned.
- FMN → in the extracellular space. FMN exchange, no gene assigned.
- Oxidized glutathione → in the extracellular space. Oxidized glutathione exchange, no gene assigned.
- Trimethylamine N-oxide → in the extracellular space. Trimethylamine N-oxide exchange, no gene assigned.
- Acetaldehyde → in the extracellular space. Acetaldehyde exchange, no gene assigned.
- Melibiose → in the extracellular space. Melibiose exchange, no gene assigned.
- Sucrose → in the extracellular space. Sucrose exchange, no gene assigned.
- Trehalose → in the extracellular space. Trehalose exchange, no gene assigned.
- Zinc → in the extracellular space. Zinc exchange, no gene assigned.
- Hexadecenoate (n-C16:1) → in the extracellular space. Hexadecenoate (n-C16:1) exchange, no gene assigned.
- D-Lactate → in the extracellular space. D-lactate exchange, no gene assigned.
- Tetradecenoate (n-C14:1) → in the extracellular space. Tetradecenoate (n-C14:1) exchange, no gene assigned.
- Hydrogen sulfide → in the extracellular space. Hydrogen sulfide exchange, no gene assigned.
- Reduced glutathione → in the extracellular space. Reduced glutathione exchange, no gene assigned.
- Meso-2,6-Diaminoheptanedioate → in the extracellular space. Meso-2,6-Diaminoheptanedioate exchange, no gene assigned.
- N-Acetylneuraminate → in the extracellular space. N-Acetylneuraminate exchange, no gene assigned.
- AMP → in the extracellular space. AMP exchange, no gene assigned.
- Dihydroxyacetone → in the extracellular space. Dihydroxyacetone exchange, no gene assigned.
- L-Fucose → in the extracellular space. L-Fucose exchange, no gene assigned.
- D-Methionine → in the extracellular space. D-Methionine exchange, no gene assigned.
- L-tartrate → in the extracellular space. L-tartrate exchange, no gene assigned.
- Taurine → in the extracellular space. Taurine exchange, no gene assigned.
- Maltopentaose → in the extracellular space. Maltopentaose exchange, no gene assigned.
- D-Glyceraldehyde → in the extracellular space. D-Glyceraldehyde exchange, no gene assigned.
- D-Glucuronate → in the extracellular space. D-Glucuronate exchange, no gene assigned.
- NMN → in the extracellular space. NMN exchange, no gene assigned.
- Urea → in the extracellular space. Urea exchange, no gene assigned.
- D-Fructose 6-phosphate → in the extracellular space. D-fructose 6-phosphate exchange, no gene assigned.
- L-Rhamnose → in the extracellular space. L-Rhamnose exchange, no gene assigned.
- Tetradecanoate (n-C14:0) → in the extracellular space. Tetradecanoate (n-C14:0) exchange, no gene assigned.
- Glycolate → in the extracellular space. Glycolate exchange, no gene assigned.
- D-Glucose 6-phosphate → in the extracellular space. D-Glucose 6-phosphate exchange, no gene assigned.
- 2-Dehydro-3-deoxy-D-gluconate → in the extracellular space. 2-Dehydro-3-deoxy-D-gluconate exchange, no gene assigned.
- S-Methyl-L-methionine → in the extracellular space. S-Methyl-L-methionine exchange, no gene assigned.
- D-Galactarate → in the extracellular space. D-Galactarate exchange, no gene assigned.
- L-Idonate → in the extracellular space. L-Idonate exchange, no gene assigned.
- Indole → in the extracellular space. Indole exchange, no gene assigned.
- 3-hydroxycinnamic acid → in the extracellular space. 3-hydroxycinnamic acid exchange, no gene assigned.
- Acetoacetate → in the extracellular space. Acetoacetate exchange, no gene assigned.
- N-Acetyl-D-mannosamine → in the extracellular space. N-Acetyl-D-mannosamine exchange, no gene assigned.
- D-Galacturonate → in the extracellular space. D-Galacturonate exchange, no gene assigned.
- Adenosine → in the extracellular space. Adenosine exchange, no gene assigned.
- Inosine → in the extracellular space. Inosine exchange, no gene assigned.
- Magnesium → in the extracellular space. Mg exchange, no gene assigned.
- Glycerol 3-phosphate → in the extracellular space. Glycerol 3-phosphate exchange, no gene assigned.
- Butyrate (n-C4:0) → in the extracellular space. Butyrate (n-C4:0) exchange, no gene assigned.
- Lactose → in the extracellular space. Lactose exchange, no gene assigned.
- Octadecanoate (n-C18:0) → in the extracellular space. Octadecanoate (n-C18:0) exchange, no gene assigned.
- Cob(I)alamin → in the extracellular space. Cob(I)alamin exchange, no gene assigned.
- Nicotinate → in the extracellular space. Nicotinate exchange, no gene assigned.
- Deoxyadenosine → in the extracellular space. Deoxyadenosine exchange, no gene assigned.
- D-Serine → in the extracellular space. D-Serine exchange, no gene assigned.
- D-Glucosamine 6-phosphate → in the extracellular space. D-Glucosamine 6-phosphate exchange, no gene assigned.
- 1,5-Diaminopentane → in the extracellular space. 1,5-Diaminopentane exchange, no gene assigned.
- Octadecenoate (n-C18:1) → in the extracellular space. Octadecenoate (n-C18:1) exchange, no gene assigned.
- Cyanate → in the extracellular space. Cyanate exchange, no gene assigned.
- D-Galactonate → in the extracellular space. D-Galactonate exchange, no gene assigned.
- Glycine betaine → in the extracellular space. Glycine betaine exchange, no gene assigned.
- Calcium → in the extracellular space. Calcium exchange (EC 3.6.3.8), no gene assigned.
- Sulfite → in the extracellular space. Sulfite exchange, no gene assigned.
- L-Ascorbate → in the extracellular space. L-Ascorbate exchange, no gene assigned.
- Beta-Alanine → in the extracellular space. Beta-Alanine exchange, no gene assigned.
- Agmatine → in the extracellular space. Agmatine exchange, no gene assigned.
- Myo-Inositol hexakisphosphate → in the extracellular space. Myo-Inositol hexakisphosphate exchange, no gene assigned.
- Phosphonate → in the extracellular space. Phosphonate exchange, no gene assigned.
- Hexanoate (n-C6:0) → in the extracellular space. Hexanoate (n-C6:0) exchange, no gene assigned.
- L-Lyxose → in the extracellular space. L-Lyxose exchange, no gene assigned.
- N-Acetylmuramate → in the extracellular space. N-Acetylmuramate exchange, no gene assigned.
- Decanoate (n-C10:0) → in the extracellular space. Decanoate (n-C10:0) exchange, no gene assigned.
- D-Allose → in the extracellular space. D-Allose exchange, no gene assigned.
- Octanoate (n-C8:0) → in the extracellular space. Octanoate (n-C8:0) exchange, no gene assigned.
- H2O + Phosphonate → Hydrogen + Phosphate in the periplasm. Phosphonate hydrogenase (periplasm), encoded by phoA.
- L-Xylulose → in the extracellular space. L-Xylulose exchange, no gene assigned.
- GDP → in the extracellular space. GDP exchange, no gene assigned.
- GTP → in the extracellular space. GTP exchange, no gene assigned.
- Trimethylamine → in the extracellular space. Trimethylamine exchange, no gene assigned.
- D-Fructuronate → in the extracellular space. D-Fructuronate exchange, no gene assigned.
- Maltotriose → in the extracellular space. Maltotriose exchange, no gene assigned.
- Cobinamide → in the extracellular space. Cobinamide exchange, no gene assigned.
- Aerobactin → in the extracellular space. Aerobactin exchange, no gene assigned.
- Coprogen → in the extracellular space. Coprogen exchange, no gene assigned.
- Methane → in the extracellular space. EX ch4 LPAREN e RPAREN, no gene assigned.
- Adenosylcobalamin → in the extracellular space. Adenosylcobalamin exchange, no gene assigned.
- Propionate (n-C3:0) → in the extracellular space. Propionate exchange, no gene assigned.
- Nickel → in the extracellular space. Ni2+ exchange, no gene assigned.
- Nitric oxide → in the extracellular space. Nitric oxide exchange, no gene assigned.
- FAD → in the extracellular space. Exchange of Flavin adenine dinucleotide oxidized, no gene assigned.
- Methanol → in the extracellular space. Methanol exchange, no gene assigned.
- Fe(III)dicitrate → in the extracellular space. Fe(III)dicitrate exchange, no gene assigned.
- Fe(III)hydroxamate → in the extracellular space. Fe(III)hydroxamate exchange, no gene assigned.
- Ferrichrome → in the extracellular space. Ferrichrome exchange, no gene assigned.
- Fe-enterobactin → in the extracellular space. Fe-enterobactin exchange, no gene assigned.
- Generic ferrioxamine-Fe-III → in the extracellular space. Ferroxamine exchange, no gene assigned.
- 3 AMP → in the extracellular space. 3'-AMP exchange, no gene assigned.
- Guanosine 3 phosphate → in the extracellular space. 3'-GMP exchange, no gene assigned.
- 3 UMP → in the extracellular space. 3'-UMP exchange, no gene assigned.
- Copper → in the extracellular space. Cu2+ exchange, no gene assigned.
- (R)-Glycerate → in the extracellular space. (R)-Glycerate exchange, no gene assigned.
- (enterobacterial common antigen)x4 core oligosaccharide lipid A → in the extracellular space. (enterobacterial common antigen)x4 core oligosaccharide lipid A exchange, no gene assigned.
- D-Malate → in the extracellular space. D-Malate exchange, no gene assigned.
- Selenate → in the extracellular space. Selenate exchange, no gene assigned.
- Mercury charged 2 → in the extracellular space. Hg2+ exchange, no gene assigned.
- Co2+ → in the extracellular space. Co2+ exchange, no gene assigned.
- Protoheme → in the extracellular space. Protoheme exchange, no gene assigned.
- Methanesulfonate → in the extracellular space. Methanesulfonate exchange, no gene assigned.
- 2',3'-Cyclic AMP → in the extracellular space. 2',3'-Cyclic AMP exchange, no gene assigned.
- 2',3'-Cyclic GMP → in the extracellular space. 2',3'-Cyclic GMP exchange, no gene assigned.
- 2',3'-Cyclic UMP → in the extracellular space. 2',3'-Cyclic UMP exchange, no gene assigned.
- Sulfoacetate → in the extracellular space. Sulfoacetate exchange, no gene assigned.
- Butanesulfonate → in the extracellular space. Butanesulfonate exchange, no gene assigned.
- Ethanesulfonate → in the extracellular space. Ethanesulfonate exchange, no gene assigned.
- Tyramine → in the extracellular space. Tyramine exchange, no gene assigned.
- IMP → in the extracellular space. IMP exchange, no gene assigned.
- Glutaredoxin (oxidized) + 2 Reduced glutathione → Glutaredoxin (reduced) + Oxidized glutathione in the cytosol. Glutaredoxin reductase (EC 1.8.4.2), encoded by grxB or grxC or grxD or grxA.
- Fe(III)hydoxamate, unloaded → in the extracellular space. Fe(III)hydoxamate, unloaded exchange, no gene assigned.
- 2,3-diaminopropionate → in the extracellular space. 2,3-diaminopropionate exchange, no gene assigned.
- Cadmium → in the extracellular space. Cadmium exchange, no gene assigned.
- Enterochelin → in the extracellular space. Enterochelin exchange, no gene assigned.
- Ferrichrome minus Fe(III) → in the extracellular space. Ferrichrome minus Fe(III) exchange, no gene assigned.
- Cys Gly → in the extracellular space. Cys-Gly exchange, no gene assigned.
- N,N'-diacetylchitobiose → in the extracellular space. Chitobiose exchange, no gene assigned.
- GMP → in the extracellular space. GMP exchange, no gene assigned.
- Hydrogen peroxide → in the extracellular space. Hydrogen peroxide exchange, no gene assigned.
- UMP → in the extracellular space. UMP exchange, no gene assigned.
- Pyridoxamine → in the extracellular space. Pyridoxamine exchange, no gene assigned.
- Fructoselysine → in the extracellular space. Fructoselysine exchange, no gene assigned.
- Phosphoethanolamine KDO(2)-lipid (A) → in the extracellular space. Phosphoethanolamine KDO(2)-lipid (A) exchange, no gene assigned.
- Hepta-acylated core oligosaccharide lipid A (E. coli) → in the extracellular space. Hepta-acylated core oligosaccharide lipid A (E. coli) exchange, no gene assigned.
- Ethanolamine → in the extracellular space. Ethanolamine exchange, no gene assigned.
- Hexadecanoate (n-C16:0) → in the extracellular space. Hexadecanoate (n-C16:0) exchange, no gene assigned.
- D-Glucarate → in the extracellular space. D-Glucarate exchange, no gene assigned.
- H2O → in the extracellular space. H2O exchange, no gene assigned.
- D-Alanine → in the extracellular space. D-Alanine exchange, no gene assigned.
- D-Mannitol → in the extracellular space. D-Mannitol exchange, no gene assigned.
- Maltose → in the extracellular space. Maltose exchange, no gene assigned.
- (R)-Pantothenate ⇌ in the extracellular space. (R)-Pantothenate exchange, no gene assigned.
- L-Asparagine → in the extracellular space. L-Asparagine exchange, no gene assigned.
- Citrate → in the extracellular space. Citrate exchange, no gene assigned.
- Nitrite → in the extracellular space. Nitrite exchange, no gene assigned.
- D-Glucosamine → in the extracellular space. D-Glucosamine exchange, no gene assigned.
- Myo-Inositol → in the extracellular space. Myo-Inositol exchange, no gene assigned.
- Molybdate → in the extracellular space. Molybdate exchange, no gene assigned.
- Sulfate → in the extracellular space. Sulfate exchange, no gene assigned.
- L-Phenylalanine → in the extracellular space. L-Phenylalanine exchange, no gene assigned.
- L-Threonine → in the extracellular space. L-Threonine exchange, no gene assigned.
- Uridine → in the extracellular space. Uridine exchange, no gene assigned.
- Ammonium → in the extracellular space. Ammonia exchange, no gene assigned.
- Dodecanoate (n-C12:0) → in the extracellular space. Dodecanoate (n-C12:0) exchange, no gene assigned.
- Alpha-D-Ribose 5-phosphate → in the extracellular space. Alpha-D-Ribose 5-phosphate exchange, no gene assigned.
- Glycerol 2-phosphate → in the extracellular space. Glycerol 2-phosphate exchange, no gene assigned.
- Hepta-acylated KDO(2)-lipid (A) → in the extracellular space. Hepta-acylated KDO(2)-lipid (A) exchange, no gene assigned.
- CMP → in the extracellular space. CMP exchange, no gene assigned.
- Maltohexaose → in the extracellular space. Maltohexaose exchange, no gene assigned.
- Cytosine → in the extracellular space. Cytosine exchange, no gene assigned.
- Ethanol → in the extracellular space. Ethanol exchange, no gene assigned.
- Sn-Glycero-3-phosphoethanolamine → in the extracellular space. Sn-Glycero-3-phosphoethanolamine exchange, no gene assigned.
- Phenylacetaldehyde → in the extracellular space. Phenylacetaldehyde exchange, no gene assigned.
- L-Histidine → in the extracellular space. L-Histidine exchange, no gene assigned.
- Potassium → in the extracellular space. K+ exchange, no gene assigned.
- Sodium → in the extracellular space. Sodium exchange, no gene assigned.
- Dimethyl sulfoxide → in the extracellular space. Dimethyl sulfoxide exchange, no gene assigned.
- (S)-Propane-1,2-diol → in the extracellular space. (S)-Propane-1,2-diol exchange, no gene assigned.
- Phenylpropanoate → in the extracellular space. Phenylpropanoate exchange, no gene assigned.
- N-Acetyl-D-glucosamine 1-phosphate → in the extracellular space. N-Acetyl-D-glucosamine 1-phosphate exchange, no gene assigned.
- Galactitol → in the extracellular space. Galactitol exchange, no gene assigned.
- D-Glucuronate 1-phosphate → in the extracellular space. D-Glucuronate 1-phosphate exchange, no gene assigned.
- L-Threonine O-3-phosphate → in the extracellular space. L-Threonine O-3-phosphate exchange, no gene assigned.
- Formaldehyde → in the extracellular space. Formaldehyde exchange, no gene assigned.
- Pyridoxine → in the extracellular space. Pyridoxine exchange, no gene assigned.
- N-Acetyl-D-galactosamine → in the extracellular space. N-Acetyl-D-galactosamine exchange, no gene assigned.
- Sulfur dioxide → in the extracellular space. Sulfur dioxide exchange, no gene assigned.
- Dimethyl sulfide → in the extracellular space. Dimethyl sulfide exchange, no gene assigned.
- N-Acetyl-D-galactosamine 1-phosphate → in the extracellular space. N-Acetyl-D-galactosamine 1-phosphate exchange, no gene assigned.
- Hydrogen cyanide → in the extracellular space. Hydrogen cyanide exchange, no gene assigned.
- Phosphotyrosine → in the extracellular space. Phosphotyrosine exchange, no gene assigned.
- UDP-N-acetyl-D-glucosamine → in the extracellular space. UDP-N-acetyl-D-glucosamine exchange, no gene assigned.
- UDP-N-acetyl-D-galactosamine → in the extracellular space. UDP-N-acetyl-D-galactosamine exchange, no gene assigned.
- UDPglucose → in the extracellular space. UDPglucose exchange, no gene assigned.
- UDPgalactose → in the extracellular space. UDPgalactose exchange, no gene assigned.
- UDP-D-glucuronate → in the extracellular space. UDP-D-glucuronate exchange, no gene assigned.
- 1,4-alpha-D-glucan → in the extracellular space. 1,4-alpha-D-glucan exchange (EC 2.4.1.161), no gene assigned.
- O-Phospho-L-serine → in the extracellular space. O-Phospho-L-serine exchange, no gene assigned.
- Xanthosine 5'-phosphate → in the extracellular space. Xanthosine 5'-phosphate exchange, no gene assigned.
- DAMP → in the extracellular space. DAMP exchange, no gene assigned.
- DIMP C10H12N4O7P → in the extracellular space. DIMP exchange, no gene assigned.
- Thiocyanate → in the extracellular space. Thiocyanate exchange, no gene assigned.
- Ferric 2,3-dihydroxybenzoylserine → in the extracellular space. Ferric 2,3-dihydroxybenzoylserine exchange, no gene assigned.
- Ferroxamine minus Fe(3) → in the extracellular space. Ferroxamine minus Fe(3) exchange, no gene assigned.
- Sn-Glycero-3-phosphocholine → in the extracellular space. Sn-Glycero-3-phosphocholine exchange, no gene assigned.
- Glycerophosphoglycerol → in the extracellular space. Glycerophosphoglycerol exchange, no gene assigned.
- Sn-Glycero-3-phospho-1-inositol → in the extracellular space. Sn-Glycero-3-phospho-1-inositol exchange, no gene assigned.
- Glycerophosphoserine → in the extracellular space. Glycerophosphoserine exchange, no gene assigned.
- Phenethylamine → in the extracellular space. Phenethylamine exchange, no gene assigned.
- 3,4-Dihydroxyphenylacetaldehyde → in the extracellular space. 3,4-Dihydroxyphenylacetaldehyde exchange, no gene assigned.
- L-Cysteine → in the extracellular space. L-Cysteine exchange, no gene assigned.
- Guanosine → in the extracellular space. Guanosine exchange, no gene assigned.
- Orotate → in the extracellular space. Orotate exchange, no gene assigned.
- 2(alpha-D-Mannosyl)-D-glycerate → in the extracellular space. 2(alpha-D-Mannosyl)-D-glycerate exchange, no gene assigned.
- L-methionine-R-sulfoxide → in the extracellular space. L-methionine-R-sulfoxide exchange, no gene assigned.
- Chloride → in the extracellular space. Chloride exchange, no gene assigned.
- DGMP → in the extracellular space. DGMP exchange, no gene assigned.
- 4-Hydroxyphenylacetaldehyde → in the extracellular space. 4-Hydroxyphenylacetaldehyde exchange, no gene assigned.
- 3-(3-hydroxy-phenyl)propionate → in the extracellular space. 3-(3-hydroxy-phenyl)propionate exchange, no gene assigned.
- D-Mannose 6-phosphate → in the extracellular space. D-Mannose 6-phosphate exchange, no gene assigned.
- Thiosulfate → in the extracellular space. Thiosulfate exchange, no gene assigned.
- Nitrous oxide → in the extracellular space. Nitrous oxide exchange, no gene assigned.
- Maltotetraose → in the extracellular space. Maltotetraose exchange, no gene assigned.
- D-Alanyl-D-alanine → in the extracellular space. D-Alanyl-D-alanine exchange, no gene assigned.
- DTMP → in the extracellular space. DTMP exchange, no gene assigned.
- Lipoate → in the extracellular space. Lipoate exchange, no gene assigned.
- Pyridoxal → in the extracellular space. Pyridoxal exchange, no gene assigned.
- D-Glucose 1-phosphate → in the extracellular space. D-Glucose 1-phosphate exchange, no gene assigned.
- Protein disulfide isomerase II (oxidized) + 2 Reduced glutathione → Protein disulfide isomerase II (reduced) + Oxidized glutathione in the periplasm. DsbC:glutathione thiotransferase, encoded by dsbC.
- Periplasmic disulfide isomerase/thiol-disulphide oxidase (oxidized) + 2 Reduced glutathione → Periplasmic disulfide isomerase/thiol-disulphide oxidase (reduced) + Oxidized glutathione in the periplasm. DsbG:glutathione thiotransferase, encoded by dsbG.
- O2 → in the extracellular space. O2 exchange, no gene assigned.
- L-Prolinylglycine → in the extracellular space. L-Prolinylglycine exchange, no gene assigned.
- Beta D-Galactose → in the extracellular space. Beta D-Galactose exchange, no gene assigned.
- DUMP → in the extracellular space. DUMP exchange, no gene assigned.
- (R)-Propane-1,2-diol → in the extracellular space. (R)-Propane-1,2-diol exchange, no gene assigned.
- Superoxide anion → in the extracellular space. Superoxide anion exchange, no gene assigned.
- Alpha-D-Galactose 1-phosphate → in the extracellular space. Alpha-D-Galactose 1-phosphate exchange, no gene assigned.
- DCMP → in the extracellular space. DCMP exchange, no gene assigned.
- 2',3'-Cyclic CMP → in the extracellular space. 2',3'-Cyclic CMP exchange, no gene assigned.
- 3 CMP → in the extracellular space. 3'-cmp exchange, no gene assigned.
- Fused thiol:disulfide interchange protein (oxidized) + Reduced thioredoxin → Fused thiol:disulfide interchange protein (reduced) + Oxidized thioredoxin in the cytosol. DsbD reductase, encoded by (trxC and dsbD) or (trxA and dsbD).
- Urate → in the extracellular space. Urate exchange, no gene assigned.
- Shikimate → in the extracellular space. Shikimate exchange, no gene assigned.
- Coprogen unloaded (no Fe(III)) → in the extracellular space. Coprogen unloaded (no Fe(III)) exchange, no gene assigned.
- Silver → in the extracellular space. Silver exchange, no gene assigned.
- D-Cysteine → in the extracellular space. D-Cysteine exchange, no gene assigned.
- O-Acetyl-L-serine → in the extracellular space. O-Acetyl-L-serine exchange, no gene assigned.
- Cu+ → in the extracellular space. Cu+ exchange, no gene assigned.
- Aerobactin minus Fe3 → in the extracellular space. Aerobactin minus Fe3 exchange, no gene assigned.
- Hydrogen peroxide + H+ + NADH → 2 H2O + NAD+ in the cytosol. NADH peroxidase (EC 1.11.1.1), encoded by ahpF and ahpC.
- Dopamine → in the extracellular space. Dopamine exchange, no gene assigned.
- D-tartrate → in the extracellular space. D-tartrate exchange, no gene assigned.
- L-Galactonate → in the extracellular space. L-Galactonate exchange, no gene assigned.
- L-Homoserine → in the extracellular space. L-Homoserine exchange, no gene assigned.
- Tungstate → in the extracellular space. Tungstate exchange, no gene assigned.
- D-Carnitine → in the extracellular space. D-carnitine exchange, no gene assigned.
- L-alanine-D-glutamate-meso-2,6-diaminoheptanedioate-D-alanine → in the extracellular space. L-alanine-D-glutamate-meso-2,6-diaminoheptanedioate-D-alanine exchange, no gene assigned.
- 5-Dehydro-D-gluconate → in the extracellular space. 5-Dehydro-D-gluconate exchange, no gene assigned.
- L-alanine-D-glutamate-meso-2,6-diaminoheptanedioate → in the extracellular space. L-alanine-D-glutamate-meso-2,6-diaminoheptanedioate exchange, no gene assigned.
- Psicoselysine → in the extracellular space. Psicoselysine exchange, no gene assigned.
- N-Acetyl-D-glucosamine(anhydrous)N-Acetylmuramic acid → in the extracellular space. N-Acetyl-D-glucosamine(anhydrous)N-Acetylmuramic acid exchange, no gene assigned.
- Propanal → in the extracellular space. Propanal exchange, no gene assigned.
- Selenite → in the extracellular space. Selenite exchange, no gene assigned.
- L-alanine-D-glutamate → in the extracellular space. L-alanine-D-glutamate exchange, no gene assigned.
- 5-Methylthio-D-ribose → in the extracellular space. 5-Methylthio-D-ribose exchange, no gene assigned.
- L-alanine-L-glutamate → in the extracellular space. L-alanine-L-glutamate exchange, no gene assigned.
- Tetracycline → in the extracellular space. Tetracycline exchange, no gene assigned.
- Minocycline → in the extracellular space. Minocycline exchange, no gene assigned.
- Arbutin → in the extracellular space. Arbutin exchange, no gene assigned.
- D-Xylonate → in the extracellular space. D-Xylonate exchange, no gene assigned.
- (2R,4S)-2-methyl-2,3,3,4-tetrahydroxytetrahydrofuran → in the extracellular space. (2R,4S)-2-methyl-2,3,3,4-tetrahydroxytetrahydrofuran exchange, no gene assigned.
- S-Adenosyl-L-methionine + Tellurite → S-Adenosyl-L-homocysteine + Methanetelluronate in the cytosol. Tellurite methyltransferase, encoded by tehB.
- Doxorubicin → in the extracellular space. Doxorubicin exchange, no gene assigned.
- 2,3-Dihydroxypropane-1-sulfonate → in the extracellular space. 2,3-Dihydroxypropane-1-sulfonate exchange, no gene assigned.
- Cesium ion → in the extracellular space. Cesium ion exchange, no gene assigned.
- Fusidic acid → in the extracellular space. Fusidic acid exchange, no gene assigned.
- Methylphosphonic acid → in the extracellular space. Methylphosphonic acid exchange, no gene assigned.
- Chloramphenicol → in the extracellular space. Chloramphenicol exchange, no gene assigned.
- Novobiocin → in the extracellular space. Novobiocin exchange, no gene assigned.
- 2 Deoxy D glucose → in the extracellular space. 2-Deoxy-D-glucose exchange, no gene assigned.
- Sulphoquinovose → in the extracellular space. Sulphoquinovose exchange, no gene assigned.
- 4-aminobenzoyl-glutamate → in the extracellular space. 4-aminobenzoyl-glutamate exchange, no gene assigned.
- Rifampin → in the extracellular space. Rifampin exchange, no gene assigned.
- 1-O-methyl-Beta-D-glucuronate → in the extracellular space. 1-O-methyl-Beta-D-glucuronate exchange, no gene assigned.
- Quinate → in the extracellular space. Quinate exchange, no gene assigned.
- 3-Hydroxypropanoate → in the extracellular space. 3-Hydroxypropanoate exchange, no gene assigned.

Genes: phoA, grxB, grxC, grxD, grxA, dsbC, dsbG, trxC, dsbD, trxA, ahpF, ahpC, tehB